One subsystem of AGORA2 Escherichia coli KTE214, a genome-scale metabolic model of Escherichia coli KTE214, version 2.01: 3 reactions and 2 genes.

reaction | equation | compartment | EC | gene rule | PMID
3-oxoadipyl-CoA thiolase | Coenzyme A + 3-Oxoadipyl-CoA -> Acetyl-CoA + Succinyl-CoA | cytosol | 2.3.1.174 | - | -
1,2-dihydrodihydroxybenzoate dehydrogenase | cis-1,2-dihydroxycyclohexa-3,5-diene-1-carboxylate + Nicotinamide adenine dinucleotide -> Catechol + Carbon dioxide + proton + Nicotinamide adenine dinucleotide - reduced | cytosol | 1.3.1.25 | WP_000347672.1 | -
benzoylformate carboxy-lyase | Benzoylformate + proton <-> Benzaldehyde + Carbon dioxide | cytosol | - | A173_RS0125960 | -

Genes: WP_000347672.1, A173_RS0125960

Subsystem: Benzoate degradation